One subsystem of Gut microbiome atlas model msp_0050, a genome-scale metabolic model of Anaerobutyricum hallii (metagenomic species pangenome msp_0050): 3 reactions.
The model file names no subsystems; reactions are grouped by the subsystem or pathway that their identifiers have in BiGG, VMH, KEGG or MetaCyc, so a group may be only a fragment of its pathway.

reaction | equation | compartment | EC | gene rule | PMID
rxn07679 | H2O + trans-2-Enoyl-OPC8-CoA => 3-Hydroxy-OPC8-CoA | cytosol | 4.2.1.17, 4.2.1.74 | - | -
rxn07683 | H2O + trans-2-Enoyl-OPC6-CoA => 3-Hydroxy-OPC6-CoA | cytosol | 4.2.1.17, 4.2.1.74 | - | -
rxn07687 | H2O + trans-2-Enoyl-OPC4-CoA => 3-Hydroxy-OPC4-CoA | cytosol | 4.2.1.17, 4.2.1.74 | - | -

Subsystem: alpha-Linolenic acid metabolism